Reactions with no subsystem in Streptococcus agalactiae serotype Ia (strain ATCC 27591 / A909 / CDC SS700) (part 4 of 4)
Subsystem of Path2Models BMID000000140256, a genome-scale metabolic model of Streptococcus agalactiae serotype Ia (strain ATCC 27591 / A909 / CDC SS700). It holds 510 reactions and 260 genes.

- a 5,10-methylene-tetrahydrofolate + ATP + L-glutamate <=> a 5,10-methylene-tetrahydrofolate + ADP + phosphate in the intracellular. MNXR37935_i (EC 6.3.2.17), encoded by MetaCyc_GHD7_1203_MONOMER.
- H2O + cis-aconitate(3-) <=> D-threo-isocitrate(3-) in the intracellular. MNXR444_i (EC 4.2.1.3), no gene assigned.
- a (1'-hydroxy-3',5'-dioxo-2'-(3''-oxobutanoyl)cyclohexyl)-3,5-dioxohexanethioate-[PKS-acp] + NADPH <=> a (1',5'-dihydroxy-3'-oxo-2'-(3''-oxobutanoyl)cyclohexyl)-3,5-dioxohexanethioate-[PKS-acp] + NADP(+) in the intracellular. MNXR24381_i (EC 1.3.1.-), encoded by MetaCyc_GHD7_513_MONOMER or MetaCyc_GHD7_1507_MONOMER or MetaCyc_GHD7_1694_MONOMER.
- a primary alcohol + an oxidized azurin <=> aldehyde + a reduced azurin in the intracellular. alcohol:azurin oxidoreductase (EC 1.1.9.1), encoded by MetaCyc_GHD7_87_MONOMER.
- 2 an oxidized cytochrome cL + a primary alcohol <=> 2 a reduced cytochrome cL + aldehyde in the intracellular. MNXR37386_i (EC 1.1.2.7), encoded by MetaCyc_GHD7_87_MONOMER.
- a primary alcohol + 2 an oxidized cytochrome c550 <=> aldehyde + 2 a reduced cytochrome c550 in the intracellular. MNXR37387_i (EC 1.1.2.8), encoded by MetaCyc_GHD7_87_MONOMER.
- keto-D-fructuronate <=> D-glucuronate in the intracellular. MNXR61965_i (EC 5.3.1.12), encoded by MetaCyc_GHD7_828_MONOMER.
- hexadecanedioyl-CoA: C37H60N7O19P3S + sn-glycerol 3-phosphate(2-) <=> CoA + 1-C16:0-DCA-2-LPA: C19H35O9P in the intracellular. RXN-13805, encoded by MetaCyc_GHD7_55_MONOMER or MetaCyc_GHD7_1245_MONOMER.
- H(+) + ADP + 3-(3-sn-phosphatidyl)-sn-glycerol 1-phosphate <=> ATP + sn-glycerol 3-phosphate(2-) in the intracellular. MNXR63889_i, encoded by MetaCyc_GHD7_975_MONOMER.
- sn-glycerol 1-phosphate(2-) + a diacylglycerol prolipoprotein <=> a prolipoprotein + sn-glycerol 3-phosphate(2-) in the intracellular. MNXR63856_i, encoded by MetaCyc_GHD7_864_MONOMER.
- a prolipoprotein + H2O <=> a cleaved lipoprotein signal peptide + lipoprotein in the intracellular. MNXR61799_i (EC 3.4.23.36), encoded by MetaCyc_GHD7_1400_MONOMER.
- H2O + 1,2-diacyl-sn-glycerol <=> H(+) + 2-acylglycerol + fatty acid anion in the intracellular. 1,2-Diacyl-sn-glycerol acylhydrolase (EC 3.1.1.-, 3.1.1.3), no gene assigned.
- 2-acylglycerol <=> a monoacylglycerol in the intracellular. MNXR63184_i, no gene assigned.
- H2O + monocarboxylic acid amide <=> H(+) + NH4(+) + fatty acid anion in the intracellular. Monocarboxylic acid amide amidohydrolase (EC 3.5.1.4), encoded by MetaCyc_GHD7_1505_MONOMER or MetaCyc_GHD7_1627_MONOMER.
- H(+) + fatty acid anion + phosphate <=> acyl monophosphate + H2O in the intracellular. Acyl phosphate phosphohydrolase (EC 3.6.1.7), encoded by MetaCyc_GHD7_1623_MONOMER.
- H2O + cystine zwitterion <=> NH4(+) + pyruvate + 3-disulfanyl-L-alanine zwitterion in the intracellular. MNXR37072_i (EC 4.4.1.-), encoded by MetaCyc_GHD7_201_MONOMER.
- alpha-aminobutyric acid + H2O <=> 2-oxobutanoate + NH4(+) + 2 H(+) in the intracellular. RXN-14033, encoded by MetaCyc_GHD7_201_MONOMER.
- NH4(+) + 2-oxobutanoate <=> L-homoserine zwitterion in the intracellular. MNXR5580_i (EC 4.4.1.1), encoded by MetaCyc_GHD7_201_MONOMER.
- H(+) + NH4(+) <=> NH4(+) in the intracellular. MNXR24226_i, no gene assigned.
- H(+) + 2-iminoacetate + H2O <=> NH4(+) + glyoxylate in the intracellular. MNXR62931_i (EC 1.4.3.19), no gene assigned.
- H(+) + H2O + undecaprenyldiphospho-N-acetyl-(N-acetylglucosaminyl)muramoyl-L-alanyl-D-isoglutaminyl-L-lysyl-D-alanyl-D-alanine <=> H(+) + undecaprenyldiphosphonato-N-acetyl-(N-acetylglucosaminyl)muramoyl-L-alanyl-gamma-D-glutamyl-L-lysyl-D-alanyl-D-alanine + NH4(+) in the intracellular. MNXR21398_i, no gene assigned.
- undecaprenyldiphosphonato-N-acetyl-(N-acetylglucosaminyl)muramoyl-L-alanyl-gamma-D-glutamyl-L-lysyl-D-alanyl-D-alanine + peptidoglycan <=> peptidoglycan + Undecaprenyl diphosphate in the intracellular. MNXR61525_i (EC 2.4.1.129), encoded by MetaCyc_GHD7_2006_MONOMER.
- H2O + peptidoglycan <=> N-acetyl-D-glucosamine + a peptidoglycan with cleaved N-acetyl-glucosamine in the intracellular. MNXR61699_i (EC 3.2.1.17), encoded by MetaCyc_GHD7_653_MONOMER or MetaCyc_GHD7_882_MONOMER.
- H(+) + a peptidoglycan tetramer with L,D cross-links (L-lys-D-Asn-L-Lys) + 4 D-alanine zwitterion + Undecaprenyl diphosphate <=> 2 a peptidoglycan dimer (tetrapeptide) + 3 H2O in the intracellular. MNXR62356_i (EC 3.4.16.-), no gene assigned.
- H(+) + a peptidoglycan with D,D cross-link (E. faecium) + 4 D-alanine zwitterion + Undecaprenyl diphosphate <=> 2 a peptidoglycan dimer (E. faeciums) + 3 H2O in the intracellular. MNXR62358_i (EC 3.4.16.4), encoded by MetaCyc_GHD7_143_MONOMER or MetaCyc_GHD7_204_MONOMER or MetaCyc_GHD7_205_MONOMER.
- H(+) + a peptidoglycan dimer (E. faeciums) + Undecaprenyl diphosphate <=> 2 N-acetylmuramoyl-L-alanyl-D-isoglutaminyl-N-(β-D-asparaginyl)-L-lysyl-D-alanyl-D-alanine-diphosphoundecaprenyl-N-acetylglucosamine in the intracellular. MNXR62357_i (EC 2.4.1.129), no gene assigned.
- a peptidoglycan dimer (meso-diaminopimelate containing) + 2 H2O <=> a peptidoglycan with D,D cross-links (meso-diaminopimelate containing) + 2 D-alanine zwitterion + Undecaprenyl diphosphate in the intracellular. MNXR62348_i (EC 3.4.16.4), encoded by MetaCyc_GHD7_143_MONOMER or MetaCyc_GHD7_204_MONOMER or MetaCyc_GHD7_205_MONOMER.
- 4 H2O + 2 a peptidoglycan dimer (mycobacteria) <=> H(+) + a peptidoglycan with D,D cross-links (mycobacteria) + 4 D-alanine zwitterion + ω, mono-trans,octa-cis-decaprenyl diphosphate in the intracellular. MNXR21182_i, encoded by MetaCyc_GHD7_2006_MONOMER.
- H(+) + ω, mono-trans,octa-cis-decaprenyl diphosphate + a peptidoglycan dimer (mycobacteria) <=> 2 N-acetylglucosamine--N-acetylmuramyl-(pentapeptide) pyrophosphoryl-decaprenol in the intracellular. MNXR21372_i (EC 2.4.1.-), encoded by MetaCyc_GHD7_2006_MONOMER.
- H(+) + N-acetylglucosamine--N-acetylmuramyl-(pentapeptide) pyrophosphoryl-decaprenol + UDP <=> N-acetylmuramoyl-pentapeptide-diphospho-decaprenol + UDP-N-acetyl-alpha-D-glucosamine(2-) in the intracellular. MNXR62270_i (EC 2.4.1.227), encoded by MetaCyc_GHD7_578_MONOMER.
- UDP-N-acetylmuramoyl-L-alanyl-D-glutamyl-6-carboxy-L-lysyl-D-alanyl-D-alanine + trans,octacis-decaprenyl phosphate <=> N-acetylmuramoyl-pentapeptide-diphospho-decaprenol + UMP(2-) in the intracellular. MNXR62269_i (EC 2.7.8.-), encoded by MetaCyc_GHD7_360_MONOMER.
- ditrans,octacis-undecaprenyl phosphate + UDP-N-acetylmuramoyl-L-alanyl-γ-D-glutamyl-L-lysyl-D-alanine <=> N-acetylmuramoyl-L-alanyl-γ-D-glutamyl-L-lysyl- D-alanyl-diphosphoundecaprenol + UMP(2-) in the intracellular. MNXR37391_i (EC 2.7.8.13), encoded by MetaCyc_GHD7_360_MONOMER.
- H(+) + N-acetylmuramoyl-L-alanyl-D-glutamyl-L-lysyl-D-alanine-diphosphoundecaprenyl-N-acetylglucosamine + UDP <=> N-acetylmuramoyl-L-alanyl-γ-D-glutamyl-L-lysyl- D-alanyl-diphosphoundecaprenol + UDP-N-acetyl-alpha-D-glucosamine(2-) in the intracellular. MNXR62354_i (EC 2.4.1.227), encoded by MetaCyc_GHD7_578_MONOMER.
- UDP-N-acetylmuramoyl-L-alanyl-gamma-D-glutamyl-L-lysyl-D-alanyl-D-alanine(3-) + ditrans,octacis-undecaprenyl phosphate <=> undecaprenyldiphosphonato-N-acetylmuramoyl-L-alanyl-D-gamma-glutamyl-L-lysyl-D-alanyl-D-alanine + UMP(2-) in the intracellular. MNXR36198_i (EC 2.7.8.13), encoded by MetaCyc_GHD7_360_MONOMER.
- UMP(2-) + H2O <=> uridine + phosphate in the intracellular. RXN-14025, encoded by MetaCyc_GHD7_1790_MONOMER.
- 4 H2O + 2 a peptidoglycan dimer (mycobacteria) <=> H(+) + a peptidoglycan with L,D cross-links (mycobacteria) + 4 D-alanine zwitterion + ω, mono-trans,octa-cis-decaprenyl diphosphate in the intracellular. MNXR21181_i, no gene assigned.
- D-alanine zwitterion + N-Acetyl-D-glucosaminyl-N-acetylmuramoyl-L-Ala-D-glutamyl-6-carboxy-L-lysine <=> N-Acetyl-D-glucosaminyl-N-acetylmuramoyl-L-Ala-D-glutamyl-6-carboxy-L-lysyl-D-alanine + H2O in the intracellular. MNXR19855_i (EC 3.4.17.13), encoded by MetaCyc_GHD7_1859_MONOMER.
- H2O + L-alanyl-gamma-D-glutamyl-meso-diaminopimelate-D-alanine <=> L-alanyl-gamma-D-glutamyl-meso-diaminopimelate + D-alanine zwitterion in the intracellular. MNXR26737_i (EC 3.4.17.13), encoded by MetaCyc_GHD7_1859_MONOMER.
- H(+) + a peptidoglycan with D,D cross-link (S. aureus) + 4 D-alanine zwitterion + Undecaprenyl diphosphate <=> 2 a peptidoglycan dimer (S. aureus) + 3 H2O in the intracellular. MNXR62278_i (EC 3.4.16.4), encoded by MetaCyc_GHD7_143_MONOMER or MetaCyc_GHD7_204_MONOMER or MetaCyc_GHD7_205_MONOMER.
- D-alanine zwitterion + a N-acetylglucosamine--N-acetylmuramyl-(tetrapeptide) pyrophosphoryl-undecaprenol <=> a lipid II + H2O in the intracellular. MNXR19851_i (EC 3.4.16.4), encoded by MetaCyc_GHD7_143_MONOMER or MetaCyc_GHD7_204_MONOMER or MetaCyc_GHD7_205_MONOMER.
- D-alanine zwitterion + UDP-N-acetylmuramoyl-L-alanyl-D-glutamyl-meso-2,6-diaminoheptanedioate-D-alanine(4-) <=> UDP-N-acetylmuramoyl-L-alanyl-D-glutamyl-6-carboxy-L-lysyl-D-alanyl-D-alanine + H2O in the intracellular. UDP-N-acetylmuramoyl-L-alanyl-D-glutamyl-6-carboxy-L-lysyl-D-alanyl-D-alanine carboxypeptidase (EC 3.4.17.8), encoded by MetaCyc_GHD7_143_MONOMER.
- D-alanine zwitterion + UDP-N-acetylmuramoyl-L-alanyl-γ-D-glutamyl-L-lysyl-D-alanine <=> UDP-N-acetylmuramoyl-L-alanyl-gamma-D-glutamyl-L-lysyl-D-alanyl-D-alanine(3-) + H2O in the intracellular. MNXR35070_i (EC 3.4.17.14), encoded by MetaCyc_GHD7_143_MONOMER.
- H(+) + UDP-N-acetylmuramoyl-L-alanyl-gamma-D-glutamyl-L-lysyl-D-alanyl-D-alanine(3-) + ADP + phosphate <=> ATP + D-alanyl-D-alanine + UDP-N-acetylmuramoyl-L-alanyl-D-gamma-glutamyl-L-lysine(3-) in the intracellular. MNXR26369_i (EC 6.3.2.10), encoded by MetaCyc_GHD7_894_MONOMER.
- H(+) + a peptidoglycan dimer (meso-diaminopimelate containing) + Undecaprenyl diphosphate <=> 2 N-acetylmuramoyl-L-alanyl-D-glutamyl-meso-2,6-diaminopimelyl-D-alanyl-D-alanine-diphosphoundecaprenyl-N-acetylglucosamine in the intracellular. MNXR63920_i (EC 2.4.1.129), no gene assigned.
- H(+) + butyrate + 1,2-dibutyrin <=> tributyrin + H2O in the intracellular. MNXR10776_i (EC 3.1.1.13, 3.1.1.2, 3.1.1.3), no gene assigned.
- 2 a biotinylated [BCCP monomer] <=> a biotinylated [BCCP dimer] in the intracellular. MNXR22800_i, no gene assigned.
- H2O + a protein-L-tyrosine phosphate <=> a [protein]-L-tyrosine + phosphate in the intracellular. MNXR20666_i (EC 3.1.3.48), encoded by MetaCyc_GHD7_83_MONOMER or MetaCyc_GHD7_1262_MONOMER.
- H(+) + ADP + a protein-L-tyrosine phosphate <=> ATP + a [protein]-L-tyrosine in the intracellular. MNXR19561_i (EC 2.7.10.1, 2.7.10.2), encoded by MetaCyc_GHD7_1260_MONOMER.
- a C5a anaphylatoxin <=> a cleaved C5a anaphylatoxin (inactivated) in the intracellular. MNXR19870_i (EC 3.4.21.110), encoded by MetaCyc_GHD7_1321_MONOMER.
- H2O + a dietary all-trans-retinyl ester <=> oleate + all-trans-retinol in the intracellular. MNXR62631_i (EC 3.1.1.3), encoded by MetaCyc_GHD7_1273_MONOMER.
- glycolaldehyde + 2-amino-6-(hydroxymethyl)-7,8-dihydropteridin-4-ol <=> 7,8-dihydromonapterin in the intracellular. MNXR62226_i (EC 4.1.2.25), encoded by MetaCyc_GHD7_1200_MONOMER.
- (S)-4,5-dihydroxypentane-2,3-dione <=> (2R,4S)-2-methyl-2,4-dihydroxydihydrofuran-3-one in the intracellular. MNXR62124_i, no gene assigned.
- H2O + (2R,4S)-2-methyl-2,4-dihydroxydihydrofuran-3-one <=> (2R,4S)-2-methyltetrahydrofuran-2,3,3,4-tetrol in the intracellular. MNXR62125_i, no gene assigned.
- H(+) + N-acetyl-D-glucosamine 6-phosphate + ADP <=> N-acetyl-beta-D-glucosamine + ATP in the intracellular. MNXR20567_i (EC 2.7.1.59), encoded by MetaCyc_GHD7_573_MONOMER.
- H2O + 6-phosphonato-beta-D-glucosyl-(1->4)-D-glucose(2-) <=> beta-D-glucose + beta-D-glucose 6-phosphate(2-) in the intracellular. MNXR61839_i (EC 3.2.1.86), encoded by MetaCyc_GHD7_1189_MONOMER.
- H2O + beta-melibiose <=> beta-D-glucose + alpha-D-galactose in the intracellular. MNXR20123_i (EC 3.2.1.22), encoded by MetaCyc_GHD7_535_MONOMER.
- stachyose + H2O <=> alpha-D-galactose + raffinose in the intracellular. MNXR21524_i (EC 3.2.1.22), encoded by MetaCyc_GHD7_535_MONOMER.
- A + alpha-D-galactose <=> H2O + alpha-D-galactoside in the intracellular. MNXR62547_i (EC 3.2.1.22), encoded by MetaCyc_GHD7_535_MONOMER.
- H2O + raffinose <=> sucrose + alpha-D-galactose in the intracellular. MNXR6513_i (EC 3.2.1.-, 3.2.1.22), encoded by MetaCyc_GHD7_535_MONOMER.
- H2O + methyl β-D-glucoside 6-phosphate <=> methanol + beta-D-glucose 6-phosphate(2-) in the intracellular. MNXR63976_i (EC 3.2.1.86), encoded by MetaCyc_GHD7_1189_MONOMER.
- beta-D-fructofuranose + beta-D-glucose 6-phosphate(2-) <=> sucrose 6(F)-phosphate(2-) + H2O in the intracellular. MNXR19759_i (EC 3.2.1.26), encoded by MetaCyc_GHD7_1704_MONOMER.
- 3-methyladenine + a DNA containing a purinic site <=> a DNA with alkylated adenine + H2O in the intracellular. MNXR24216_i (EC 3.2.2.20), encoded by MetaCyc_GHD7_2035_MONOMER.
- D-galacturonate <=> D-tagaturonate in the intracellular. MNXR2850_i (EC 5.3.1.12), encoded by MetaCyc_GHD7_828_MONOMER.
- H(+) + serine zwitterion + phosphate <=> H(+) + O-phosphonatooxyserine(2-) + H2O in the intracellular. MNXR56429_i (EC 3.1.3.3), encoded by MetaCyc_GHD7_711_MONOMER.
- H(+) + guanosine 3',5'-bis(diphosphate) + AMP <=> ATP + GDP(2-) in the intracellular. MNXR55552_i (EC 2.7.6.5), encoded by MetaCyc_GHD7_1901_MONOMER.
- H2O + dGDP + an oxidized NrdH glutaredoxin-like protein <=> GDP(2-) + a reduced NrdH glutaredoxin-like protein in the intracellular. MNXR63988_i (EC 1.17.4.-), no gene assigned.
- H2O + dADP + an oxidized NrdH glutaredoxin-like protein <=> ADP + a reduced NrdH glutaredoxin-like protein in the intracellular. MNXR63987_i (EC 1.17.4.-), no gene assigned.
- CDP + an oxidized NrdH glutaredoxin-like protein <=> H2O + dCDP + a reduced NrdH glutaredoxin-like protein in the intracellular. MNXR62119_i (EC 1.17.4.-), no gene assigned.
- UDP + a reduced NrdH glutaredoxin-like protein <=> H2O + dUDP + an oxidized NrdH glutaredoxin-like protein in the intracellular. MNXR63986_i (EC 1.17.4.-), no gene assigned.
- ATP + protein polypeptide chain <=> a phosphoprotein + ADP in the intracellular. ATP:protein phosphotransferase (EC 2.7.1.13, 2.7.11.1, 2.7.11.10, 2.7.11.11, 2.7.11.12, 2.7.11.13, 2.7.11.17, 2.7.11.21, 2.7.11.22, 2.7.11.24, 2.7.11.25, 2.7.11.30, 2.7.11.8, 2.7.11.9, 2.7.12.1, 2.7.12.2), encoded by MetaCyc_GHD7_389_MONOMER or MetaCyc_GHD7_767_MONOMER or MetaCyc_GHD7_863_MONOMER.
- H2O + 4-hydroxy-2-nonenal-[Cys-Gly] conjugate <=> glycine + 4-hydroxy-2-nonenal-[L-Cys] conjugate in the intracellular. MNXR63160_i (EC 3.4.11.2), encoded by MetaCyc_GHD7_1082_MONOMER.
- S-alkyl-L-cysteine + glycine <=> a [Cys-Gly]-S-conjugate + H2O in the intracellular. MNXR36124_i (EC 3.4.11.2), encoded by MetaCyc_GHD7_1082_MONOMER.
- beta-lactam + H2O <=> a substituted β-amino acid in the intracellular. beta-Lactamhydrolase (EC 3.5.2.6), encoded by MetaCyc_GHD7_787_MONOMER.
- a 3'-terminal unsaturated sugar + a 5'-phosphopolynucleotide <=> a DNA containing abasic site in the intracellular. MNXR20028_i (EC 4.2.99.18), encoded by MetaCyc_GHD7_570_MONOMER.
- a DNA containing a apyrimidinic site <=> a damaged DNA pyrimidine in the intracellular. MNXR24138_i (EC 4.2.99.18), encoded by MetaCyc_GHD7_570_MONOMER.
- H(+) + D-allose-6-phosphate + ADP <=> ATP + beta-D-allose in the intracellular. MNXR61867_i (EC 2.7.1.55), encoded by MetaCyc_GHD7_573_MONOMER.
- a cis-Δ3-decenoyl-[acp] <=> a trans-Δ2-decenoyl-[acp] in the intracellular. MNXR20037_i (EC 5.3.3.14), no gene assigned.
- protoporphyrinogen(2-) + 3 a menaquinone <=> 3 a menaquinol + Protoporphyrin in the intracellular. MNXR63934_i (EC 1.3.5.3), no gene assigned.
- succinate(2-) + a menaquinone <=> a menaquinol + fumarate(2-) in the intracellular. MNXR52112_i (EC 1.3.5.4), no gene assigned.
- L-canavanine + fumarate(2-) <=> canavaninosuccinate in the intracellular. MNXR22505_i (EC 4.3.2.1), encoded by MetaCyc_GHD7_177_MONOMER.
- H2O + a trans-2-enoyl-CoA <=> a (3S)-3-hydroxyacyl-CoA in the intracellular. MNXR20333_i (EC 4.2.1.17, 4.2.1.74), encoded by MetaCyc_GHD7_416_MONOMER.
- a cis-2-enoyl-CoA + H2O <=> a (3R)-3-hydroxyacyl-CoA in the intracellular. MNXR22956_i (EC 4.2.1.17), encoded by MetaCyc_GHD7_416_MONOMER.
- H2O + 4-coumaroyl-CoA <=> 3-(4-hydroxyphenyl)-3-hydroxy-propionyl-CoA in the intracellular. MNXR21330_i (EC 4.2.1.17), encoded by MetaCyc_GHD7_416_MONOMER.
- (6S)-5,6,7,8-tetrahydrofolate + N-formylmethionyl-tRNA(fMet) <=> 10-formyltetrahydrofolate(2-) + L-methionyl-tRNA(fMet) in the intracellular. MNXR62026_i (EC 2.1.2.9), encoded by MetaCyc_GHD7_386_MONOMER.
- peptidylproline (ω = 180) <=> peptidylproline (ω = 0) in the intracellular. MNXR49336_i (EC 5.2.1.8), encoded by MetaCyc_GHD7_155_MONOMER or MetaCyc_GHD7_933_MONOMER or MetaCyc_GHD7_1554_MONOMER.
- an AP(apurinic or apyrimidinic) site created by glycosylic bond cleavage <=> a damaged DNA (purine or pyrimidine) in the intracellular. MNXR24139_i (EC 3.2.2.23), encoded by MetaCyc_GHD7_1520_MONOMER.
- a tRNA pseudouridine38-40 <=> a tRNA uridine38-40 in the intracellular. MNXR48354_i (EC 5.4.99.12), encoded by MetaCyc_GHD7_1094_MONOMER or MetaCyc_GHD7_1179_MONOMER or MetaCyc_GHD7_1399_MONOMER or MetaCyc_GHD7_2007_MONOMER or MetaCyc_GHD7_150_MONOMER.
- ADP + single-stranded DNA + phosphate <=> a supercoiled duplex DNA + ATP in the intracellular. MNXR63871_i, encoded by MetaCyc_GHD7_676_MONOMER or MetaCyc_GHD7_1229_MONOMER or MetaCyc_GHD7_1695_MONOMER or MetaCyc_GHD7_2098_MONOMER.
- a DNA segment <=> a DNA segment in reverse orientation in the intracellular. MNXR24194_i (EC 5.99.1.-), encoded by MetaCyc_GHD7_1733_MONOMER or MetaCyc_GHD7_2033_MONOMER.
- (S)-4,5-dihydroxypentane-2,3-dione <=> (2S,4S)-2-methyl-2,4-dihydroxydihydrofuran-3-one in the intracellular. MNXR20792_i, no gene assigned.
- H2O + (2S,4S)-2-methyl-2,4-dihydroxydihydrofuran-3-one <=> (2S,4S)-2-methyl-2,3,3,4-tetrahydroxytetrahydrofuran in the intracellular. MNXR20794_i, no gene assigned.
- ATP + double-stranded DNA <=> a negatively supercoiled DNA + ADP + phosphate in the intracellular. MNXR61838_i (EC 5.99.1.3), encoded by MetaCyc_GHD7_709_MONOMER or MetaCyc_GHD7_1056_MONOMER.
- a negatively supercoiled DNA <=> a relaxed DNA in the intracellular. MNXR20040_i (EC 5.99.1.2), encoded by MetaCyc_GHD7_1243_MONOMER or MetaCyc_GHD7_1244_MONOMER or MetaCyc_GHD7_1101_MONOMER.
- H(+) + D-hexose 6-phosphate + ADP <=> D-hexose + ATP in the intracellular. ATP:D-hexose 6-phosphotransferase (EC 2.7.1.1), encoded by MetaCyc_GHD7_573_MONOMER.
- H2O + 1,2-diacyl-sn-glycerol 3-diphosphate <=> H(+) + a 1,2-diacylglycerol-3-phosphate + phosphate in the intracellular. 1,2-diacyl-sn-glycerol-3-diphosphate phosphohydrolase (EC 3.1.3.81), encoded by MetaCyc_GHD7_1436_MONOMER or MetaCyc_GHD7_1979_MONOMER.
- H2O + a glycopeptide-D-mannosyl-N4-(N-acetyl-D-glucosaminyl)2-asparagine <=> a glycopeptide-D-mannosyl-N4-N-acetyl-D-glucosamine + N-acetyl-D-glucosamine-asparagine in the intracellular. MNXR61732_i (EC 3.2.1.96), encoded by MetaCyc_GHD7_144_MONOMER or MetaCyc_GHD7_1871_MONOMER.
- 2'-deoxynucleoside 5'-phosphate (0) + ADP <=> ATP + deoxyribonucleoside in the intracellular. MNXR36219_i (EC 2.7.1.145), encoded by MetaCyc_GHD7_1847_MONOMER.
- H2O + a tRNA precursor <=> mature tRNA + a single-stranded oligoribonucleotide in the intracellular. MNXR61653_i (EC 3.1.26.11), encoded by MetaCyc_GHD7_1297_MONOMER.
- CMP + H2O <=> cytidine + phosphate in the intracellular. RXN-14026, encoded by MetaCyc_GHD7_1790_MONOMER.
- hyaluronate <=> 4-deoxy-beta-D-gluc-4-enuronosyl-(1->3)-N-acetyl-D-galactosamine in the intracellular. MNXR61981_i (EC 4.2.2.1), encoded by MetaCyc_GHD7_1285_MONOMER.
- DNA combined with exogenous DNA to form a recombinational junction <=> resolution of recombinational junction formation of two intact strands in the intracellular. MNXR19655_i (EC 3.1.22.4), encoded by MetaCyc_GHD7_82_MONOMER.
- (6R)-5,10-methenyltetrahydrofolate + ADP + phosphate <=> (6S)-5-formyltetrahydrofolate(2-) + ATP in the intracellular. MNXR2316_i (EC 6.3.3.2), encoded by MetaCyc_GHD7_476_MONOMER.
- H2O + arsenite(1-) + an oxidized glutaredoxin <=> a reduced glutaredoxin + arsenate(2-) in the intracellular. MNXR24028_i (EC 1.20.4.1), encoded by MetaCyc_GHD7_1269_MONOMER.
- 2 glutathione + an oxidized glutaredoxin <=> glutathione disulfide(2-) + a reduced glutaredoxin in the intracellular. MNXR20655_i (EC 1.8.4.-), no gene assigned.
- purine ribonucleoside + arsenate(2-) <=> ribose-1-arsenate + purine nucleobase in the intracellular. MNXR37677_i (EC 2.4.2.1), encoded by MetaCyc_GHD7_1266_MONOMER or MetaCyc_GHD7_1268_MONOMER.
- a purine 2'-deoxyribonucleoside: + phosphate <=> purine nucleobase + 2-deoxy-alpha-D-ribose 1-phosphate(2-) in the intracellular. RXN-14029, encoded by MetaCyc_GHD7_1266_MONOMER or MetaCyc_GHD7_1268_MONOMER.
- purine ribonucleoside + phosphate <=> alpha-D-ribose 1-phosphate(2-) + purine nucleobase in the intracellular. MNXR37237_i (EC 2.4.2.1), encoded by MetaCyc_GHD7_1266_MONOMER or MetaCyc_GHD7_1268_MONOMER.
- N-acyl-D-glucosamine 6-phosphate <=> an N-acyl-D-mannosamine 6-phosphate in the intracellular. MNXR36979_i (EC 5.1.3.9), encoded by MetaCyc_GHD7_66_MONOMER.
- a pseudouridine2605 in 23S rRNA <=> a 23S rRNA uridine2605 in the intracellular. MNXR9199_i (EC 5.4.99.22), encoded by MetaCyc_GHD7_1609_MONOMER.
- a DNA containing 6-O-methylguanine + peptidyl-cysteine <=> DNA (without 6-O-methylguanine) + a protein-S-methyl-L-cysteine in the intracellular. MNXR61487_i (EC 2.1.1.63), encoded by MetaCyc_GHD7_1584_MONOMER.
- beta-D-ribopyranose <=> beta-D-ribose in the intracellular. D-ribose pyranase (EC 5.-.-.-, 5.4.99.-, 5.5.1.n1), encoded by MetaCyc_GHD7_169_MONOMER.
- cellodextrin <=> cellulose + H2O in the intracellular. MNXR49662_i (EC 3.2.1.4), encoded by MetaCyc_GHD7_836_MONOMER or MetaCyc_GHD7_837_MONOMER or MetaCyc_GHD7_1446_MONOMER or MetaCyc_GHD7_1482_MONOMER.
- H2O + N-substituted aminoacyl-tRNA <=> an N-substituted amino acid + polynucleotide in the intracellular. MNXR61873_i (EC 3.1.1.29), encoded by MetaCyc_GHD7_7_MONOMER.
- polynucleotide <=> tRNA containing 5,6-dihydrouridine in the intracellular. MNXR63853_i, encoded by MetaCyc_GHD7_1846_MONOMER.
- H2O + Asn-tRNA(Asn) <=> 2 H(+) + L-asparagine zwitterion + tRNA(Asn) in the intracellular. MNXR62606_i (EC 3.1.1.29), encoded by MetaCyc_GHD7_7_MONOMER.
- single-stranded DNA <=> a short RNA Segment in the intracellular. MNXR63873_i (EC 2.7.7.-), encoded by MetaCyc_GHD7_1463_MONOMER.
- H2O + 7H-purine <=> 2 H(+) + 8-hydroxypurine in the intracellular. MNXR23438_i, no gene assigned.
- H2O + 8-hydroxypurine <=> 6,8-dihydroxypurine in the intracellular. MNXR23439_i, no gene assigned.
- H2O + 6,8-dihydroxypurine <=> 4 H(+) + urate in the intracellular. MNXR63612_i, no gene assigned.
- H2O + hypoxanthine <=> 6,8-dihydroxypurine in the intracellular. MNXR23436_i, no gene assigned.
- H(+) + phenol + sulfate <=> aryl sulfate + H2O in the intracellular. aryl-sulfate sulfohydrolase (EC 3.1.6.1), encoded by MetaCyc_GHD7_1415_MONOMER.
- glycine + L-tyrosine zwitterion + L-aspartate(1-) + L-lysinium(1+) + L-threonine zwitterion + L-isoleucine zwitterion + L-leucine zwitterion + L-valine zwitterion + L-argininium(1+) + L-asparagine zwitterion + glutamate(1-) + L-glutamine zwitterion + L-proline + L-histidine zwitterion + L-alanine zwitterion + L-serine + L-cysteine zwitterion + L-methionine zwitterion + L-phenylalanine + L-tryptophan zwitterion + AMP + GMP(3-) + CMP + UMP(2-) + dAMP + dGMP(2-) + dCMP(2-) + dTMP + glycogen + ATP => ADP + phosphate + biomass in the biomass. BIOMASS_REACTION, no gene assigned.
- polypeptide <=> 2 polypeptide in the intracellular. MNXR19827_i (EC 3.4.11.-, 3.4.11.2, 3.4.21.-), encoded by MetaCyc_GHD7_1082_MONOMER.
- H2O + beta-D-fructofuranoside <=> beta-D-fructofuranose + beta-D-fructofuranoside in the intracellular. MNXR63848_i (EC 3.2.1.26), encoded by MetaCyc_GHD7_1704_MONOMER.